One subsystem of Path2Models BMID000000141220, a genome-scale metabolic model of Escherichia coli O81 (strain ED1a): 1 reaction and 1 gene.
The model assigns no subsystems; reactions are grouped by the KEGG pathway of their KEGG reaction, so a group may be only a fragment of its pathway. Arrows are two-way because the pipeline did not curate directions.

1. Phosphatidylcholine 2-acylhydrolase, EC 3.1.1.4
   linoleate + 1-acylglycerophosphocholine <=> a 1,2-diacyl-sn-glycero-3-phosphocholine + H2O  (intracellular)
   Genes: ECED1_4506

Subsystem: Linoleic acid metabolism